One subsystem of AGORA2 Pseudomonas aeruginosa MSH 10, a genome-scale metabolic model of Pseudomonas aeruginosa MSH 10, version 2.01: 33 reactions and 31 genes.
Reactions are grouped by the subsystem they have in other AGORA2 strains.

1. Cobinamide adenyltransferase, EC 2.5.1.17
   ATP + Cobinamide + H+ <=> Adenosyl cobinamide + triphosphate(5-)  (cytoplasm)
   Genes: L346_RS22665

2. Adenosyl cobinamide kinase, EC 2.7.1.156
   Adenosyl cobinamide + ATP => Adenosyl cobinamide phosphate + ADP + H+  (cytoplasm)
   Genes: L346_RS22635

3. Adenosyl cobinamide phosphate guanyltransferase, EC 2.7.1.156
   Adenosyl cobinamide phosphate + GTP + H+ => Adenosine-GDP-cobinamide + Diphosphate  (cytoplasm)
   Genes: 1331059.3.3289_35.peg

4. Adenosylcobalamin 5-phosphate synthase, EC 3.1.3.73
   Adenosine-GDP-cobinamide + N1-(alpha-D-ribosyl)-5,6-dimethylbenzimidazole => Adenosylcobalamin + GMP + H+  (cytoplasm)
   Genes: 1331059.3.3286_37.peg

5. cob(I)alamin adenosyltransferase, EC 2.5.1.17
   ATP + Cob(I)alamin + H+ <=> Adenosylcobalamin + triphosphate(5-)  (cytoplasm)

6. Adenosyl cobinamide kinase (GTP), EC 2.7.1.156
   Adenosyl cobinamide + GTP => Adenosyl cobinamide phosphate + GDP + H+  (cytoplasm)
   Genes: L346_RS22635

7. precorrin-3B C17-methyltransferase, EC 2.1.1.131
   S-Adenosyl-L-methionine + cobalt-precorrin 3 => S-Adenosyl-L-homocysteine + cobalt-precorrin 4  (cytoplasm)
   Genes: 1331059.3.1375_9.peg or 1331059.3.1424_9.peg

8. S adenosyl L methionine precorrin 1 C methyltransferase
   S-Adenosyl-L-methionine + Precorrin 1 <=> S-Adenosyl-L-homocysteine + dihydrosirohydrochlorin  (cytoplasm)
   Genes: L346_RS15560 or L346_RS26365 or L346_RS20160

9. S adenosyl L methionine uroporphyrinogen III C methyltransferase
   S-Adenosyl-L-methionine + Uroporphyrinogen III <=> S-Adenosyl-L-homocysteine + H+ + Precorrin 1  (cytoplasm)
   Genes: L346_RS20160 or L346_RS26365 or L346_RS15560

10. precorrin-2 C20-methyltransferase, EC 2.1.1.130
   S-Adenosyl-L-methionine + dihydrosirohydrochlorin => S-Adenosyl-L-homocysteine + H+ + Precorrin 3 A  (cytoplasm)
   Genes: 1331059.3.1423.peg

11. Cobalamin biosynthesis protein CobG, EC 1.14.13.83
   H+ + 0.5 O2 + Precorrin 3 A => Precorrin 3B  (cytoplasm)
   Genes: 1331059.3.1421_40.peg

12. precorrin-3B C17-methyltransferase, EC 2.1.1.131
   S-Adenosyl-L-methionine + Precorrin 3B => S-Adenosyl-L-homocysteine + 3 H+ + Precorrin 4  (cytoplasm)
   Genes: 1331059.3.1375_9.peg or 1331059.3.1424_9.peg

13. precorrin-4 C11-methyltransferase, EC 2.1.1.133
   S-Adenosyl-L-methionine + Precorrin 4 => S-Adenosyl-L-homocysteine + H+ + Precorrin 5  (cytoplasm)
   Genes: 1331059.3.1374.peg

14. sirohydrochlorin dehydrogenase (NAD), EC 1.3.1.76, 2.1.1.107
   dihydrosirohydrochlorin + NAD+ => H+ + NADH + sirohydrochlorin  (cytoplasm)
   Genes: 1331059.3.1812_1_2.peg or 1331059.3.1812_1_2.peg or 1331059.3.2773_2.peg or 1331059.3.4048_2.peg

15. sirohydrochlorin ferrochelatase, EC 2.1.1.107, 1.3.1.76, 4.99.1.4
   Fe2+ + sirohydrochlorin => 3 H+ + Siroheme  (cytoplasm)
   Genes: L346_RS15560

16. Precorrin-5 C1-methyltransferase, step 2
   S-Adenosyl-L-methionine + Cobalt-precorrin-5b => S-Adenosyl-L-homocysteine + cobalt-precorrin 6  (cytoplasm)
   Genes: 1331059.3.1419_13.peg

17. precorrin-6A reductase, EC 1.3.1.54
   cobalt-precorrin 6 + H+ + NADPH => cobalt-dihydro-precorrin 6 + NADP+  (cytoplasm)
   Genes: 1331059.3.1418_15.peg

18. precorrin-6Y C5,15-methyltransferase (decarboxylating), EC 2.1.1.132
   2 S-Adenosyl-L-methionine + cobalt-dihydro-precorrin 6 => 2 S-Adenosyl-L-homocysteine + CO2 + cobalt-precorrin 8 + H+  (cytoplasm)
   Genes: 1331059.3.1420_21_17.peg

19. precorrin-8X methylmutase, EC 5.4.1.2
   cobalt-precorrin 8 <=> Cobyrinate  (cytoplasm)
   Genes: 1331059.3.1422_24.peg

20. Cob(II)yrinate a,c-diamide synthase (glutamine-hydrolysing), EC 6.3.1.-
   2 ATP + Cobyrinate + 2 L-glutamine + H2O => 2 ADP + Cob(II)yrinate a,c diamide + 2 L-glutamate + H+ + Diphosphate  (cytoplasm)
   Genes: 1331059.3.3294_27.peg

21. cob(II)yrinic acid a,c-diamide reductase, EC 1.16.8.1
   2 Cob(II)yrinate a,c diamide + NADH => 2 Cob(I)yrinate a,c diamide + H+ + NAD+  (cytoplasm)
   Genes: L346_RS22655

22. cob(I)yrinic acid a,c-diamide adenosyltransferase, EC 2.5.1.17
   ATP + Cob(I)yrinate a,c diamide + H+ => Adenosyl cobyrinate diamide + triphosphate(5-)  (cytoplasm)
   Genes: 1331059.3.3295_31.peg or 1331059.3.5920_31.peg

23. adenosylcobyric acid synthase (glutamine-hydrolysing), EC 6.3.5.10
   Adenosyl cobyrinate diamide + 4 ATP + 4 L-glutamine + 4 H2O => adenosyl-cobyric acid + 4 ADP + 4 L-glutamate + 4 H+ + 4 phosphate  (cytoplasm)
   Genes: 1331059.3.3290.peg

24. adenosylcobinamide-phosphate synthase, EC 6.3.1.10
   adenosyl-cobyric acid + D-1-Aminopropan-2-ol O-phosphate + ATP => Adenosyl cobinamide phosphate + ADP + H+ + phosphate  (cytoplasm)
   Genes: 1331059.3.3292_33.peg

25. Oxygen Independent coproporphyrinogen-III oxidase, EC 1.3.99.22
   2 S-Adenosyl-L-methionine + Coproporphyrinogen III => 2 CO2 + 2 5-Deoxyadenosine + 2 L-methionine + Protoporphyrinogen IX  (cytoplasm)
   Genes: L346_RS21345

26. protoporphyrinogen oxidase (anaerobic), EC 1.3.3.4
   3 Fumarate + Protoporphyrinogen IX => Protoporphyrin + 3 Succinate  (cytoplasm)

27. precorrin-6A reductase, EC 1.3.1.54
   H+ + NADPH + Precorrin 6A => NADP+ + Precorrin 6B  (cytoplasm)
   Genes: 1331059.3.1418_15.peg

28. precorrin-6Y C5,15-methyltransferase (decarboxylating), EC 2.1.1.132
   2 S-Adenosyl-L-methionine + Precorrin 6B => 2 S-Adenosyl-L-homocysteine + CO2 + 2 H+ + Precorrin 8  (cytoplasm)
   Genes: 1331059.3.1420_21_17.peg

29. precorrin-8X methylmutase, EC 5.4.1.2
   H+ + Precorrin 8 => Hydrogenobyrinate  (cytoplasm)
   Genes: 1331059.3.1422_24.peg

30. Hydrogenobyrinate  <=> Hydrogenobyrinate a,c diamide, EC 6.3.5.9, 6.3.5.11
   2 ATP + 2 L-glutamine + H2O + Hydrogenobyrinate => 2 ADP + 2 L-glutamate + H+ + Hydrogenobyrinate a,c diamide + Diphosphate  (cytoplasm)
   Genes: 1331059.3.3294_27.peg

31. cobaltochelatase, EC 6.6.1.2
   ATP + Co2+ + H2O + Hydrogenobyrinate a,c diamide => ADP + Cob(II)yrinate a,c diamide + 3 H+ + phosphate  (cytoplasm)
   Genes: 1331059.3.1379_49.peg or 1331059.3.1383_48.peg or 1331059.3.1384_47.peg

32. alpha-ribazole 5-phosphate phosphatase, EC 3.1.3.-
   N1-(5-Phospho-alpha-D-ribosyl)-5,6-dimethylbenzimidazole + H2O => phosphate + N1-(alpha-D-ribosyl)-5,6-dimethylbenzimidazole  (cytoplasm)
   Genes: L346_RS22625

33. threonine-phosphate decarboxylase, EC 4.1.1.81
   H+ + L-Threonine O-3-phosphate => D-1-Aminopropan-2-ol O-phosphate + CO2  (cytoplasm)
   Genes: 1331059.3.3291.peg

Genes: 1331059.3.3289_35.peg, 1331059.3.3292_33.peg, 1331059.3.3290.peg, L346_RS22635, 1331059.3.3286_37.peg, L346_RS22665, 1331059.3.1379_49.peg, 1331059.3.1383_48.peg, 1331059.3.1384_47.peg, 1331059.3.1375_9.peg, 1331059.3.1424_9.peg, 1331059.3.1419_13.peg, 1331059.3.1420_21_17.peg, 1331059.3.1418_15.peg, 1331059.3.1422_24.peg, L346_RS21345, 1331059.3.3295_31.peg, 1331059.3.5920_31.peg, L346_RS22655, 1331059.3.3294_27.peg, L346_RS15560, L346_RS26365, L346_RS20160, 1331059.3.1374.peg, 1331059.3.1423.peg, 1331059.3.1421_40.peg, L346_RS22625, 1331059.3.1812_1_2.peg, 1331059.3.2773_2.peg, 1331059.3.4048_2.peg, 1331059.3.3291.peg

Subsystem: Vitamin B12 metabolism